One subsystem of output_orthofinder_from_IAI1 (PaulineGHG/aucomana), a genome-scale metabolic model of an organism or community that the file does not name: 5 reactions and 5 genes.

1. phosphoribosylglycinamide synthetase phosphoribosylamine-glycine ligase
   glycine + 5-phospho-β-D-ribosylamine + ATP => H+ + ADP + phosphate + N1-(5-phospho-β-D-ribosyl)glycinamide  (cytosol)
   Genes: EcHS_A4239

2. phosphoribosylglycinamide formyltransferase 2
   N1-(5-phospho-β-D-ribosyl)glycinamide + formate + ATP => H+ + N2-formyl-N1-(5-phospho-β-D-ribosyl)glycinamide + ADP + phosphate  (cytosol)
   Genes: EcHS_A1941

3. phosphoribosylformyl-glycineamide synthetase
   ATP + L-glutamine + N2-formyl-N1-(5-phospho-β-D-ribosyl)glycinamide + H2O => H+ + L-glutamate + ADP + phosphate + 2-(formamido)-N1-(5-phospho-β-D-ribosyl)acetamidine  (cytosol)
   Genes: EcHS_A2710

4. phosphoribosylaminoimidazole synthetase
   ATP + 2-(formamido)-N1-(5-phospho-β-D-ribosyl)acetamidine => H+ + ADP + phosphate + 5-amino-1-(5-phospho-β-D-ribosyl)imidazole  (cytosol)
   Genes: EcHS_A2634

5. amidophosphoribosyltransferase
   5-phospho-β-D-ribosylamine + L-glutamate + diphosphate <=> 5-phospho-α-D-ribose 1-diphosphate + L-glutamine + H2O  (cytosol)
   Genes: EcHS_A2463

Subsystem: superpathway of 5-aminoimidazole ribonucleotide biosynthesis